Model Exported from COBRA Toolbox (emilpaulitz/PCM): terpenoid backbone biosynthesis
Organism: an organism or community that the file does not name
21 reactions and 39 genes.

- NADP+ + 2-C-Methyl-D-erythritol_4-phosphate <-> NADPH + H+, proton + 1-Deoxy-D-xylulose_5-phosphate in the chloroplast. 1-deoxy-D-xylulose-5-phosphate_isomeroreductase (EC 1.1.1.267), encoded by LOC115709371 or LOC115709372.
- 3 NADPH + 3 H+, proton + Geranylgeranyl_diphosphate -> 3 NADP+ + [PR010401] Phytyl_diphosphate in the chloroplast. geranylgeranyl reductase (EC 1.3.1.83), encoded by LOC115718586 or lcl_NC_044372.1_prot_XP_030492934.1_1190.
- 2 H+, proton + 2 Reduced ferredoxin + [PR0101] 1-Hydroxy-2-methyl-2-butenyl_4-diphosphate -> H2O, water + [PR0101] Isopentenyl_diphosphate + 2 Oxidized ferredoxin in the chloroplast. isopentenyl-diphosphate:ferredoxin oxidoreductase (EC 1.17.7.4), encoded by LOC115703163.
- H2O, water + [FA0705] CoA 2:0 [Acetyl coenzyme A] + Acetoacetyl-CoA -> CoA + (S)-3-Hydroxy-3-methylglutaryl-CoA in the chloroplast. acetyl-CoA:acetoacetyl-CoA C-acetyltransferase (thioester-hydrolysing, carboxymethyl-forming) (EC 2.3.3.10), encoded by Potri.003G120300 or Potri.001G111700 or Potri.003G120400. Evidence and GPR from Uniprot or BRENDA
- [PR0101] Isopentenyl_diphosphate + Dimethylallyl_diphosphate -> Diphosphate, Pyrophosphate + Geranyl_diphosphate in the chloroplast. dimethylallyltranstransferase_d0 (EC 2.5.1.1), encoded by LOC115714435.
- Cytidine triphosphate + H+, proton + 2-C-Methyl-D-erythritol_4-phosphate <-> Diphosphate, Pyrophosphate + 4-Cytidine_5-diphospho-2-C-methyl-D-erythritol in the chloroplast. 2-C-methyl-D-erythritol 4-phosphate cytidylyltransferase (EC 2.7.7.60), encoded by LOC115714928.
- [PR0101] Isopentenyl_diphosphate + [PR010301] trans_trans-Farnesyl_diphosphate <-> Diphosphate, Pyrophosphate + Geranylgeranyl_diphosphate in the chloroplast. geranylgeranyl pyrophosphate synthetase d0 (EC 2.5.1.29), encoded by lcl_NC_044371.1_prot_XP_030490305.1_3602.
- 3 H+, proton + 2 [PR0101] Isopentenyl_diphosphate + Geranylgeranyl_diphosphate -> 2 Diphosphate, Pyrophosphate + all-trans-Hexaprenyl diphosphate in the chloroplast. geranylgeranyl-diphosphate:isopentenyl-diphosphate transferase (adding 2 isopentenyl units) (EC 2.5.1.82), encoded by GRMZM2G112728_T05.CDS or GRMZM2G163809_T05.CDS or GRMZM2G112728_T03.CDS or GRMZM2G115077_T01.CDS or GRMZM2G112728_T01.CDS or GRMZM2G163809_T03.CDS or GRMZM2G163809_T06.CDS or GRMZM2G112728_T06.CDS or GRMZM2G112728_T04.CDS or GRMZM2G163809_T04.CDS or GRMZM2G112728_T02.CDS or GRMZM2G163809_T01.CDS or GRMZM2G163809_T02.CDS. Evidence and GPR from Uniprot or BRENDA
- Adenosine 5-triphosphate + 4-Cytidine_5-diphospho-2-C-methyl-D-erythritol -> Adenosine 5-diphosphate + H+, proton + 2-Phospho-4-cytidine_5-diphospho-2-C-methyl-D-erythritol in the chloroplast. CDP-ME_kinase (EC 2.7.1.148), encoded by LOC115721136.
- 2 H+, proton + 2 Reduced ferredoxin + [PR0101] 1-Hydroxy-2-methyl-2-butenyl_4-diphosphate -> H2O, water + 2 Oxidized ferredoxin + Dimethylallyl_diphosphate in the chloroplast. dimethylallyl diphosphate:ferredoxin oxidoreductase (EC 1.17.7.4), encoded by LOC115703163.
- Dimethylallyl_diphosphate -> Diphosphate, Pyrophosphate + Isoprene in the chloroplast. dimethylallyl-diphosphate diphosphate-lyase (isoprene-forming) (EC 4.2.3.27), no gene assigned. Evidence and GPR from Uniprot or BRENDA
- Pyruvate + H+, proton + Glyceraldehyde 3-phosphate -> CO2, carbon dioxide + 1-Deoxy-D-xylulose_5-phosphate in the chloroplast. 1-deoxy-D-xylulose-5-phosphate_synthase (EC 2.2.1.7), encoded by LOC115712335 or LOC115722576 or lcl_NC_044376.1_prot_XP_030507676.1_969 or lcl_NC_044376.1_prot_XP_030507677.1_970.
- H+, proton + 2 Reduced ferredoxin + 2-C-Methyl-D-erythritol 2 4-cyclodiphosphate -> H2O, water + 2 Oxidized ferredoxin + [PR0101] 1-Hydroxy-2-methyl-2-butenyl_4-diphosphate in the chloroplast. (E)-4-hydroxy-3-methylbut-2-enyl-diphosphate synthase (EC 1.17.7.1), encoded by LOC115720893 or lcl_NC_044375.1_prot_XP_030505957.1_2987 or lcl_NC_044375.1_prot_XP_030505958.1_2988.
- 3 H+, proton + 7 [PR0101] Isopentenyl_diphosphate + Geranyl_diphosphate -> 7 Diphosphate, Pyrophosphate + all-trans-Nonaprenyl diphosphate in the chloroplast. geranyl-diphosphate:isopentenyl-diphosphate transtransferase (adding 7 isopentenyl units) (EC 2.5.1.84), encoded by lcl_NC_044371.1_prot_XP_030490305.1_3602. Imported from aragem model, gpr from Uniprot
- 2 [FA0705] CoA 2:0 [Acetyl coenzyme A] + 4 H+, proton <-> CoA + Acetoacetyl-CoA in the chloroplast. acetyl-CoA:acetyl-CoA C-acetyltransferase (EC 2.3.1.16, 2.3.1.9), encoded by lcl_NC_044371.1_prot_XP_030491029.1_4101 or lcl_NC_044379.1_prot_XP_030482241.1_1415. Evidence and GPR from Uniprot or BRENDA
- 3 H+, proton + 3 [PR0101] Isopentenyl_diphosphate + [PR010301] trans_trans-Farnesyl_diphosphate -> 3 Diphosphate, Pyrophosphate + all-trans-Hexaprenyl diphosphate in the chloroplast. (2E,6E)-farnesyl-diphosphate:isopentenyl-diphosphate farnesyltranstransferase (adding 3 isopentenyl units) (EC 2.5.1.83), encoded by lcl_NC_044371.1_prot_XP_030490305.1_3602. Evidence and GPR from Uniprot or BRENDA
- 3 H+, proton + 4 [PR0101] Isopentenyl_diphosphate + [PR010301] trans_trans-Farnesyl_diphosphate -> 4 Diphosphate, Pyrophosphate + all-trans-Heptaprenyl diphosphate in the chloroplast. (2E,6E)-farnesyl-diphosphate:isopentenyl-diphosphate farnesyltranstransferase (adding 4 isopentenyl units) (EC 2.5.1.30), encoded by lcl_NC_044371.1_prot_XP_030490305.1_3602. Evidence and GPR from Uniprot or BRENDA
- 3 H+, proton + 5 [PR0101] Isopentenyl_diphosphate + [PR010301] trans_trans-Farnesyl_diphosphate -> 5 Diphosphate, Pyrophosphate + all-trans-Octaprenyl diphosphate in the chloroplast. (2E,6E)-farnesyl-diphosphate:isopentenyl-diphosphate farnesyltranstransferase (adding 5 isopentenyl units) (EC 2.5.1.90), encoded by GRMZM2G112728_T05.CDS or GRMZM2G163809_T05.CDS or GRMZM2G112728_T03.CDS or GRMZM2G115077_T01.CDS or GRMZM2G112728_T01.CDS or GRMZM2G163809_T03.CDS or GRMZM2G163809_T06.CDS or GRMZM2G112728_T06.CDS or GRMZM2G112728_T04.CDS or GRMZM2G163809_T04.CDS or GRMZM2G112728_T02.CDS or GRMZM2G163809_T01.CDS or GRMZM2G163809_T02.CDS. Evidence and GPR from Uniprot or BRENDA
- 2-Phospho-4-cytidine_5-diphospho-2-C-methyl-D-erythritol -> Cytidine 5-monophosphate + 2-C-Methyl-D-erythritol 2 4-cyclodiphosphate in the chloroplast. 2-Phospho-4-(cytidine 5'-diphospho)-2-C-methyl-D-erythritol CMP-lyase (cyclizing) (EC 4.6.1.12), encoded by LOC115716460 or lcl_NC_044374.1_prot_XP_030501126.1_2372 or lcl_NC_044374.1_prot_XP_030501127.1_2373 or lcl_NC_044374.1_prot_XP_030501128.1_2374.
- [PR0101] Isopentenyl_diphosphate + Geranyl_diphosphate -> Diphosphate, Pyrophosphate + [PR010301] trans_trans-Farnesyl_diphosphate in the chloroplast. (2E,6E)-farnesyl diphosphate synthase (EC 2.5.1.10), no gene assigned.
- NAD+ + (2E,6E)-Farnesol -> NADH + H+, proton + 2-trans,6-trans-Farnesal in the chloroplast. (2E,6E)-farnesol:NAD+ 1-oxidoreductase (EC 1.1.1.354), encoded by GRMZM5G836994_T01.CDS. Evidence and GPR from Uniprot or BRENDA